EMBL GEMs Bacteroides vulgatus ATCC 8482: Butanoate metabolism
Organism: Bacteroides vulgatus ATCC 8482
3 reactions and 3 genes.
The model file names no subsystems; reactions are grouped by the subsystem or pathway that their identifiers have in BiGG, VMH, KEGG or MetaCyc, so a group may be only a fragment of its pathway.

reaction | equation | compartment | EC | gene rule | PMID
BUTKr: Butyrate kinase | ATP + Butyrate (n-C4:0) → ADP + Butanoyl phosphate | cytosol | 2.7.2.7 | buk | -
PBUTT: Phosphate butyryltransferase | Butanoyl-CoA + Phosphate ⇌ CoA + Butanoyl phosphate | cytosol | 2.3.1.19 | BVU_RS06680 | -
HCO3E: HCO3 equilibration reaction | CO2 + H2O ⇌ H+ + Bicarbonate | cytosol | 4.2.1.1 | BVU_RS01740 (can also be spontaneous) | -